Benzoate degradation in an organism or community that the file does not name
Subsystem of S57_minglc_871_04-11-2021 (andreas-wagner-uzh/community-assembly-2022), a genome-scale metabolic model of an organism or community that the file does not name. It holds 12 reactions.
The model file names no subsystems; reactions are grouped by the subsystem or pathway that their identifiers have in BiGG, VMH, KEGG or MetaCyc, so a group may be only a fragment of its pathway.

1. rxn02746
   3-Hydroxy-cis,cis-muconate → Maleylacetate  (cytosol)

2. 3-oxoadipate:NAD+ oxidoreductase
   NADH + H+ + Maleylacetate → NAD + 3-Oxoadipate  (cytosol)

3. 4-Carboxymethylbut-3-en-4-olide enol-lactonohydrolase
   H2O + 3-oxoadipate-enol-lactone → 3-Oxoadipate  (cytosol)

4. 3-hydroxypimeloyl-CoA:NAD+ oxidoreductase
   NAD + 3-Hydroxypimelyl-CoA → NADH + H+ + 3-Ketopimelyl-CoA  (cytosol)

5. dicarboxylate 3oxoacyl-coa thiolase (c7:0)
   CoA + 3-Ketopimelyl-CoA → Acetyl-CoA + Glutaryl-CoA  (cytosol)

6. 4-Hydroxy-4-methyl-2-oxoglutarate pyruvate-lyase
   Parapyruvate ⇌ 2 Pyruvate  (cytosol)

7. 4-Hydroxybenzoate:CoA ligase (AMP-forming)
   ATP + CoA + 4hbz → PPi + AMP + 4-Hydroxybenzoyl-CoA  (cytosol)

8. rxn01191
   NADPH + O2 + H+ + Protocatechuate → H2O + NADP + CO2 + Hydroxyquinol  (cytosol)

9. 2,3-Dihydroxybenzoate carboxy-lyase
   23dhb → CO2 + Catechol  (cytosol)

10. Catechol:oxygen 2,3-oxidoreductase(decyclizing)
   O2 + Catechol → 2-Hydroxymuconic semialdehyde  (cytosol)

11. rxn03898
   NADPH + O2 + H+ + Benzoate → NADP + cis-1,2-dihydroxybenzoate  (cytosol)

12. Protocatechuate:oxygen 3,4-oxidoreductase (decyclizing)
   O2 + Protocatechuate → 3-Carboxy-cis,cis-muconate  (cytosol)